Pathway: Folate biosynthesis - Bordetella bronchiseptica RB50
KEGG pathway bbr00790
Organism: Bordetella bronchiseptica RB50 (Prokaryotes > Bacteria > Betaproteobacteria > Bordetella)
Derived from the reference map by orthology, which does not show that the pathway is active here.
Class: Metabolism > Metabolism of cofactors and vitamins

PreQ1 biosynthesis, GTP => 7-Aminomethyl-7-deazaguanine (module M00988, complete in this genome):
1. GTP => Formamidopyrimidine nucleoside triphosphate. GTP + H2O <=> Formamidopyrimidine nucleoside triphosphate (R00428, EC 3.5.4.16). Catalysed by GTP cyclohydrolase IB: BB1913.
2. Formamidopyrimidine nucleoside triphosphate => 2,5-Diaminopyrimidine nucleoside triphosphate. Formamidopyrimidine nucleoside triphosphate + H2O <=> 2,5-Diaminopyrimidine nucleoside triphosphate + Formate (R05046, EC 3.5.4.16). Catalysed by GTP cyclohydrolase IB: BB1913.
3. 2,5-Diaminopyrimidine nucleoside triphosphate <=> 2,5-Diamino-6-(5'-triphosphoryl-3',4'-trihydroxy-2'-oxopentyl)-amino-4-oxopyrimidine (R05048, EC 3.5.4.16). Catalysed by GTP cyclohydrolase IB: BB1913.
4. 2,5-Diamino-6-(5'-triphosphoryl-3',4'-trihydroxy-2'-oxopentyl)-amino-4-oxopyrimidine => 7,8-Dihydroneopterin 3'-triphosphate. 7,8-Dihydroneopterin 3'-triphosphate + H2O <=> 2,5-Diamino-6-(5'-triphosphoryl-3',4'-trihydroxy-2'-oxopentyl)-amino-4-oxopyrimidine (R04639, EC 3.5.4.16). Catalysed by GTP cyclohydrolase IB: BB1913.
5. 7,8-Dihydroneopterin 3'-triphosphate => 6-Carboxy-5,6,7,8-tetrahydropterin. 7,8-Dihydroneopterin 3'-triphosphate + H2O <=> 6-Carboxy-5,6,7,8-tetrahydropterin + Acetaldehyde + Triphosphate (R09959, EC 4.1.2.50). Catalysed by 6-pyruvoyltetrahydropterin/6-carboxytetrahydropterin synthase: BB3076.
6. 6-Carboxy-5,6,7,8-tetrahydropterin => 7-Carboxy-7-carbaguanine. 6-Carboxy-5,6,7,8-tetrahydropterin <=> 7-Carboxy-7-carbaguanine + Ammonia (R10002, EC 4.3.99.3). Catalysed by 7-carboxy-7-deazaguanine synthase: BB3075.
7. 7-Carboxy-7-carbaguanine => 7-Cyano-7-carbaguanine. 2 ATP + Ammonia + 7-Carboxy-7-carbaguanine <=> 2 AMP + 2 Diphosphate + 7-Cyano-7-carbaguanine (R09978, EC 6.3.4.20). Catalysed by 7-cyano-7-deazaguanine synthase: BB0421.
8. 7-Cyano-7-carbaguanine => 7-Aminomethyl-7-carbaguanine. 7-Aminomethyl-7-carbaguanine + 2 NADP+ <=> 7-Cyano-7-carbaguanine + 2 NADPH + 2 H+ (R07605, EC 1.7.1.13). Catalysed by 7-cyano-7-deazaguanine reductase: BB3340.

Molybdenum cofactor biosynthesis, GTP => molybdenum cofactor (module M00880, complete in this genome):
1. GTP => (8S)-3',8-Cyclo-7,8-dihydroguanosine 5'-triphosphate. GTP + S-Adenosyl-L-methionine + Reduced acceptor <=> (8S)-3',8-Cyclo-7,8-dihydroguanosine 5'-triphosphate + 5'-Deoxyadenosine + L-Methionine + Acceptor (R09394, EC 4.1.99.22). Catalysed by GTP 3',8-cyclase: moaA (BB1325).
2. (8S)-3',8-Cyclo-7,8-dihydroguanosine 5'-triphosphate => Precursor Z. (8S)-3',8-Cyclo-7,8-dihydroguanosine 5'-triphosphate + H2O <=> Precursor Z + Diphosphate (R11372, EC 4.6.1.17). Catalysed by cyclic pyranopterin monophosphate synthase: moaC (BB1330).
3. Precursor Z => Molybdopterin. Precursor Z + 2 Thiocarboxy-[sulfur-carrier protein] <=> Molybdopterin + 2 Sulfur-carrier protein (R09395, EC 2.8.1.12). Catalysed by molybdopterin synthase catalytic subunit: moaE (BB1328).
4. Molybdopterin => Adenylated molybdopterin. ATP + Molybdopterin <=> Diphosphate + Adenylated molybdopterin (R09726, EC 2.7.7.75). Catalysed by molybdopterin adenylyltransferase: moaB (BB1327); molybdopterin adenylyltransferase: mog (BB1396).
5. Adenylated molybdopterin => Molybdoenzyme molybdenum cofactor. Adenylated molybdopterin + Molybdate <=> Molybdoenzyme molybdenum cofactor + AMP + H2O (R09735, EC 2.10.1.1). Catalysed by molybdopterin molybdotransferase: moeA (BB1326), moeA (BB2114).

Tetrahydrofolate biosynthesis, GTP => THF (module M00126, partly present):
1. GTP => Formamidopyrimidine nucleoside triphosphate. Reaction R00428 (BB1913), as in step 1 of module M00988.
2. Formamidopyrimidine nucleoside triphosphate => 2,5-Diaminopyrimidine nucleoside triphosphate. Reaction R05046 (BB1913), as in step 2 of module M00988.
3. 2,5-Diaminopyrimidine nucleoside triphosphate => 2,5-Diamino-6-(5'-triphosphoryl-3',4'-trihydroxy-2'-oxopentyl)-amino-4-oxopyrimidine. Reaction R05048 (BB1913), as in step 3 of module M00988.
4. 2,5-Diamino-6-(5'-triphosphoryl-3',4'-trihydroxy-2'-oxopentyl)-amino-4-oxopyrimidine => 7,8-Dihydroneopterin 3'-triphosphate. Reaction R04639 (BB1913), as in step 4 of module M00988.
5. 7,8-Dihydroneopterin 3'-triphosphate => Dihydroneopterin phosphate. Reaction R04638. No gene is listed for this step.
6. Dihydroneopterin phosphate => 7,8-Dihydroneopterin. Reaction R04621. No gene is listed for this step.
7. 7,8-Dihydroneopterin => 6-(Hydroxymethyl)-7,8-dihydropterin. 7,8-Dihydroneopterin <=> Glycolaldehyde + 6-(Hydroxymethyl)-7,8-dihydropterin (R03504, EC 4.1.2.25). Catalysed by 7,8-dihydroneopterin aldolase/epimerase/oxygenase: folB (BB4617).
8. 6-(Hydroxymethyl)-7,8-dihydropterin => 6-Hydroxymethyl-7,8-dihydropterin diphosphate. ATP + 6-(Hydroxymethyl)-7,8-dihydropterin <=> AMP + 6-Hydroxymethyl-7,8-dihydropterin diphosphate (R03503, EC 2.7.6.3). Catalysed by 2-amino-4-hydroxy-6-hydroxymethyldihydropteridine diphosphokinase: folK (BB4064).
9. From the product of step 7: 6-(Hydroxymethyl)-7,8-dihydropterin => Dihydropteroate. 6-(Hydroxymethyl)-7,8-dihydropterin + 4-Aminobenzoate <=> Dihydropteroate + H2O (R03066, EC 2.5.1.15). Catalysed by dihydropteroate synthase: folP (BB1461).
10. From the product of step 8: 6-Hydroxymethyl-7,8-dihydropterin diphosphate => Dihydropteroate. 6-Hydroxymethyl-7,8-dihydropterin diphosphate + 4-Aminobenzoate <=> Diphosphate + Dihydropteroate (R03067, EC 2.5.1.15). Catalysed by dihydropteroate synthase: folP.
11. Dihydropteroate => Dihydrofolate. ATP + Dihydropteroate + L-Glutamate <=> ADP + Orthophosphate + Dihydrofolate (R02237, EC 6.3.2.12, 6.3.2.17). Catalysed by dihydrofolate synthase / folylpolyglutamate synthase: folC (BB2597).
12. Dihydrofolate <=> Tetrahydrofolate. Tetrahydrofolate + NAD+ <=> Dihydrofolate + NADH + H+ (R00936, EC 1.5.1.3). Catalysed by dihydrofolate reductase: folA (BB0871). Alternatively: Tetrahydrofolate + NADP+ <=> Dihydrofolate + NADPH + H+ (R00939, EC 1.5.1.3). Catalysed by dihydrofolate reductase: folA.

Further reactions:
* GTP => 2,5-Diamino-6-(5-phospho-D-ribosylamino)pyrimidin-4(3H)-one. GTP + 4 H2O <=> Formate + 2,5-Diamino-6-(5-phospho-D-ribosylamino)pyrimidin-4(3H)-one + 2 Orthophosphate (R00425, EC 3.5.4.25). Catalysed by 3,4-dihydroxy 2-butanone 4-phosphate synthase / GTP cyclohydrolase II: ribB (BB0951).
* 7,8-Dihydroneopterin 3'-triphosphate => 6-Pyruvoyltetrahydropterin. 7,8-Dihydroneopterin 3'-triphosphate <=> 6-Pyruvoyltetrahydropterin + Triphosphate (R04286, EC 4.2.3.12). Catalysed by 6-pyruvoyltetrahydropterin/6-carboxytetrahydropterin synthase: BB3076.
* 7,8-Dihydroneopterin => 7,8-Dihydroxanthopterin. 7,8-Dihydroneopterin + Oxygen <=> 7,8-Dihydroxanthopterin + Formate + Glycolaldehyde (R11037, EC 1.13.11.81). Catalysed by 7,8-dihydroneopterin aldolase/epimerase/oxygenase: folB.
* 7,8-Dihydroneopterin <=> 7,8-Dihydromonapterin (R11073, EC 5.1.99.8). Catalysed by 7,8-dihydroneopterin aldolase/epimerase/oxygenase: folB.
* Dihydrofolate <=> Folate. Dihydrofolate + NAD+ <=> Folate + NADH + H+ (R02235, EC 1.5.1.3). Catalysed by dihydrofolate reductase: folA.
* Folate => Tetrahydrofolate. Tetrahydrofolate + 2 NAD+ <=> Folate + 2 NADH + 2 H+ (R00937, EC 1.5.1.3). Catalysed by dihydrofolate reductase: folA.
* Tetrahydrofolate <=> THF-L-glutamate. ATP + Tetrahydrofolate + L-Glutamate <=> ADP + Orthophosphate + THF-L-glutamate (R00942, EC 6.3.2.17). Catalysed by dihydrofolate synthase / folylpolyglutamate synthase: folC.
* Folate => Tetrahydrofolate. Tetrahydrofolate + 2 NADP+ <=> Folate + 2 NADPH + 2 H+ (R00940, EC 1.5.1.3). Catalysed by dihydrofolate reductase: folA.
* Dihydrofolate <=> Folate. Dihydrofolate + NADP+ <=> Folate + NADPH + H+ (R02236, EC 1.5.1.3). Catalysed by dihydrofolate reductase: folA.
* 4a-Hydroxytetrahydrobiopterin => Dihydrobiopterin. 4a-Hydroxytetrahydrobiopterin <=> Dihydrobiopterin + H2O (R04734, EC 4.2.1.96). Catalysed by 4a-hydroxytetrahydrobiopterin dehydratase: BB4106.
* 7,8-Dihydrobiopterin => Tetrahydrobiopterin. Tetrahydrobiopterin + NADP+ <=> 7,8-Dihydrobiopterin + NADPH + H+ (R11765, EC 1.5.1.3). Catalysed by dihydrofolate reductase: folA.
* Molybdoenzyme molybdenum cofactor => Guanylyl molybdenum cofactor. Molybdoenzyme molybdenum cofactor + GTP <=> Guanylyl molybdenum cofactor + Diphosphate (R11581, EC 2.7.7.77). Catalysed by molybdenum cofactor guanylyltransferase: mobA (BB2115).
* Molybdoenzyme molybdenum cofactor => Cytidylyl molybdenum cofactor. Molybdoenzyme molybdenum cofactor + CTP <=> Cytidylyl molybdenum cofactor + Diphosphate (R11582, EC 2.7.7.76). Catalysed by molybdenum cofactor cytidylyltransferase: BB0270.
* Chorismate => 4-Amino-4-deoxychorismate. Chorismate + L-Glutamine <=> 4-Amino-4-deoxychorismate + L-Glutamate (R01716, EC 2.6.1.85). Catalysed by para-aminobenzoate synthetase component I: BB4033.
* 4-Amino-4-deoxychorismate => 4-Aminobenzoate. 4-Amino-4-deoxychorismate <=> 4-Aminobenzoate + Pyruvate (R05553, EC 4.1.3.38). Catalysed by 4-amino-4-deoxychorismate lyase: BB4034.
* THF-polyglutamate <=> THF-polyglutamate. ATP + THF-polyglutamate(n) + L-Glutamate <=> ADP + Orthophosphate + THF-polyglutamate(n+1) (R04241, EC 6.3.2.17). Catalysed by dihydrofolate synthase / folylpolyglutamate synthase: folC.

Modules complete in this genome:
* Molybdenum cofactor biosynthesis, GTP => molybdenum cofactor (M00880)
* PreQ1 biosynthesis, GTP => 7-Aminomethyl-7-deazaguanine (M00988)
